all_models_refined (auz107/DS_Lab): Folate Metabolism
Organism: Salmonella enterica
6 reactions and 7 genes.

- H2O + 10-Formyltetrahydrofolate -> H + 5-6-7-8-Tetrahydrofolate + Formate in the cytosol. formyltetrahydrofolate deformylase (EC 3.5.1.10), encoded by STM1756.
- Nicotinamide-adenine-dinucleotide + 5-6-7-8-Tetrahydrofolate + Glycine -> Nicotinamide-adenine-dinucleotide--reduced + CO2 + Ammonium + 5-10-Methylenetetrahydrofolate in the cytosol. Glycine Cleavage System (EC 1.4.4.2, 1.8.1.4, 2.1.2.10), encoded by STM3054 and STM3053 and STM3055 and STM0154.
- Nicotinamide-adenine-dinucleotide-phosphate + 5-10-Methylenetetrahydrofolate <-> Nicotinamide-adenine-dinucleotide-phosphate--reduced + 5-10-Methenyltetrahydrofolate in the cytosol. methylenetetrahydrofolate dehydrogenase NADP (EC 1.5.1.5), encoded by STM0542.
- H2O + 5-10-Methenyltetrahydrofolate <-> H + 10-Formyltetrahydrofolate in the cytosol. methenyltetrahydrofolate cyclohydrolase (EC 1.5.1.15, 3.5.4.9), encoded by STM0542.
- 2 H + Nicotinamide-adenine-dinucleotide--reduced + 5-10-Methylenetetrahydrofolate -> Nicotinamide-adenine-dinucleotide + 5-Methyltetrahydrofolate in the cytosol. 5 10 methylenetetrahydrofolate reductase NADH (EC 1.5.1.20), encoded by STM4105.
- H2O + Nicotinamide-adenine-dinucleotide + Glycolaldehyde -> 2 H + Nicotinamide-adenine-dinucleotide--reduced + Glycolate in the cytosol. Glycolaldehyde dehydrogenase (EC 1.2.1.21), no gene assigned.